Cell Envelope Biosynthesis in an organism or community that the file does not name
Subsystem of SRR9205927.asm1 (Gibbons-Lab/2021_microbiome_course_data), a genome-scale metabolic model of an organism or community that the file does not name. It holds 44 reactions and 32 genes.
The model file names no subsystems; reactions are grouped by the subsystem or pathway that their identifiers have in BiGG, VMH, KEGG or MetaCyc, so a group may be only a fragment of its pathway.

1. 3-hydroxyacyl-[acyl-carrier-protein] dehydratase (n-C8:0) (3HAD80), EC 2.3.1.-, 2.3.1.85, 2.3.1.86, 4.2.1.58, 4.2.1.59, 4.2.1.61
   (R)-3-Hydroxyoctanoyl-[acyl-carrier protein] => H2O + Trans-Oct-2-enoyl-[acyl-carrier protein]  (cytosol)
   Genes: k141_12_133

2. Enoyl-[acyl-carrier-protein] reductase (NADH) (n-C8:0) (EAR80x), EC 2.3.1.-
   H+ + NADH + Trans-Oct-2-enoyl-[acyl-carrier protein] => NAD+ + Octanoyl-ACP (n-C8:0ACP)  (cytosol)
   Genes: k141_105_44

3. Fatty-acyl-ACP hydrolase (FA80ACPHi), EC 3.1.2.21
   H2O + Octanoyl-ACP (n-C8:0ACP) => Acyl carrier protein + H+ + Octanoate (n-C8:0)  (cytosol)

4. Acyl-[acyl-carrier-protein] synthetase  (n-C14:1) (AACPS2), EC 6.2.1.20
   Acyl carrier protein + ATP + Tetradecenoate (n-C14:1) => AMP + Diphosphate + Cis-tetradec-7-enoyl-[acyl-carrier protein] (n-C14:1)  (cytosol)
   Genes: k141_118_59 or k141_92_124 or (k141_118_59 and k141_28_17)

5. Acyl-[acyl-carrier-protein] synthetase  (n-C16:1) (AACPS4)
   Acyl carrier protein + ATP + Hexadecenoate (n-C16:1) => AMP + Cis-hexadec-9-enoyl-[acyl-carrier protein] (n-C16:1) + Diphosphate  (cytosol)
   Genes: k141_118_59 or k141_92_124 or (k141_118_59 and k141_28_17)

6. Acyl-[acyl-carrier-protein] synthetase  (n-C12:0) (AACPS7), EC 6.2.1.
   Acyl carrier protein + ATP + Dodecanoate (n-C12:0) => AMP + Dodecanoyl-ACP (n-C12:0ACP) + Diphosphate  (cytosol)
   Genes: k141_118_59 or k141_92_124 or (k141_118_59 and k141_28_17)

7. Acyl-[acyl-carrier-protein] synthetase  (n-C8:0) (AACPS9), EC 6.2.1.
   Acyl carrier protein + ATP + Octanoate (n-C8:0) => AMP + Octanoyl-ACP (n-C8:0ACP) + Diphosphate  (cytosol)
   Genes: k141_118_59 or k141_92_124 or (k141_118_59 and k141_28_17)

8. D-alanine-D-alanine ligase (reversible) (ALAALAr), EC 6.3.2.4
   2 D-Alanine + ATP <=> ADP + D-Alanyl-D-alanine + H+ + Phosphate  (cytosol)
   Genes: k141_103_39 or k141_20_35 or k141_23_209

9. UDP-N-acetylmuramoyl-L-alanyl-D-glutamyl-meso-2,6-diaminopimeloyl-D-alanyl-D-alanine synthetase (UGMDDS), EC 6.3.2.10
   D-Alanyl-D-alanine + ATP + UDP-N-acetylmuramoyl-L-alanyl-D-gamma-glutamyl-meso-2,6-diaminopimelate => ADP + H+ + Phosphate + UDP-N-acetylmuramoyl-L-alanyl-D-glutamyl-meso-2,6-diaminopimeloyl-D-alanyl-D-alanine  (cytosol)
   Genes: k141_61_141

10. Phospho-N-acetylmuramoyl-pentapeptide-transferase (meso-2,6-diaminopimelate) (PAPPT3), EC 2.7.8.13
   Undecaprenyl phosphate + UDP-N-acetylmuramoyl-L-alanyl-D-glutamyl-meso-2,6-diaminopimeloyl-D-alanyl-D-alanine => Undecaprenyl-diphospho-N-acetylmuramoyl-L-alanyl-D-glutamyl-meso-2,6-diaminopimeloyl-D-alanyl-D-alanine + UMP  (cytosol)
   Genes: k141_59_28

11. UDP-N-acetylglucosamine-N-acetylmuramyl-(pentapeptide)pyrophosphoryl-undecaprenol N-acetylglucosamine transferase (UAGPT3), EC 2.4.1.227
   UDP-N-acetyl-D-glucosamine + Undecaprenyl-diphospho-N-acetylmuramoyl-L-alanyl-D-glutamyl-meso-2,6-diaminopimeloyl-D-alanyl-D-alanine => H+ + Undecaprenyl-diphospho-N-acetylmuramoyl-(N-acetylglucosamine)-L-ala-D-glu-meso-2,6-diaminopimeloyl-D-ala-D-ala + UDP  (cytosol)
   Genes: k141_59_32

12. Fatty-acid-CoA ligase (decanoate transport via vectoral Co-A coupling) (FACOAL100t2pp)
   ATP [cytosol] + CoA [cytosol] + Decanoate (n-C10:0) [periplasm] + H+ [periplasm] => AMP [cytosol] + Decanoyl-CoA (n-C10:0CoA) [cytosol] + H+ [cytosol] + Diphosphate [cytosol]
   Genes: k141_19_76 or k141_31_47 or k141_92_124 or k141_96_23

13. Fatty-acid-CoA thioesterase (decanoate) (FACOAE100), EC 3.1.2.2
   Decanoyl-CoA (n-C10:0CoA) + H2O => CoA + Decanoate (n-C10:0) + H+  (cytosol)

14. Fatty-acid-CoA ligase (dodecanoate transport via vectoral Co-A coupling) (FACOAL120t2pp)
   ATP [cytosol] + CoA [cytosol] + Dodecanoate (n-C12:0) [periplasm] + H+ [periplasm] => AMP [cytosol] + Dodecanoyl-CoA (n-C12:0CoA) [cytosol] + H+ [cytosol] + Diphosphate [cytosol]
   Genes: k141_19_76 or k141_31_47 or k141_92_124 or k141_96_23

15. Fatty-acid-CoA thioesterase (dodecanoate) (FACOAE120), EC 3.1.2.2
   Dodecanoyl-CoA (n-C12:0CoA) + H2O => CoA + Dodecanoate (n-C12:0) + H+  (cytosol)

16. Fatty-acid-CoA ligase (tetradecanoate transport via vectoral Co-A coupling) (FACOAL140t2pp)
   ATP [cytosol] + CoA [cytosol] + H+ [periplasm] + Tetradecanoate (n-C14:0) [periplasm] => AMP [cytosol] + H+ [cytosol] + Diphosphate [cytosol] + Tetradecanoyl-CoA (n-C14:0CoA) [cytosol]
   Genes: k141_19_76 or k141_31_47 or k141_92_124 or k141_96_23

17. Fatty-acid-CoA thioesterase (tetradecanoate) (FACOAE140), EC 3.1.2.2
   H2O + Tetradecanoyl-CoA (n-C14:0CoA) => CoA + H+ + Tetradecanoate (n-C14:0)  (cytosol)

18. Fatty-acid-CoA ligase (tetradecenoate transport via vectoral Co-A coupling) (FACOAL141t2pp)
   ATP [cytosol] + CoA [cytosol] + H+ [periplasm] + Tetradecenoate (n-C14:1) [periplasm] => AMP [cytosol] + H+ [cytosol] + Diphosphate [cytosol] + Tetradecenoyl-CoA (n-C14:1CoA) [cytosol]
   Genes: k141_19_76 or k141_31_47 or k141_92_124 or k141_96_23

19. Fatty-acid-CoA thioesterase (tetradecenoate) (FACOAE141)
   H2O + Tetradecenoyl-CoA (n-C14:1CoA) => CoA + H+ + Tetradecenoate (n-C14:1)  (cytosol)

20. Fatty-acid-CoA ligase (hexadecanoate transport via vectoral Co-A coupling) (FACOAL160t2pp)
   ATP [cytosol] + CoA [cytosol] + H+ [periplasm] + Hexadecanoate (n-C16:0) [periplasm] => AMP [cytosol] + H+ [cytosol] + Palmitoyl-CoA (n-C16:0CoA) [cytosol] + Diphosphate [cytosol]
   Genes: k141_19_76 or k141_31_47 or k141_92_124 or k141_96_23

21. Fatty-acid-CoA thioesterase (hexadecanoate) (FACOAE160), EC 3.1.2.2, 3.1.2.22
   H2O + Palmitoyl-CoA (n-C16:0CoA) => CoA + H+ + Hexadecanoate (n-C16:0)  (cytosol)

22. Fatty-acid-CoA ligase (hexadecenoate transport via vectoral Co-A coupling) (FACOAL161t2pp)
   ATP [cytosol] + CoA [cytosol] + H+ [periplasm] + Hexadecenoate (n-C16:1) [periplasm] => AMP [cytosol] + H+ [cytosol] + Hexadecenoyl-CoA (n-C16:1CoA) [cytosol] + Diphosphate [cytosol]
   Genes: k141_19_76 or k141_31_47 or k141_92_124 or k141_96_23

23. Fatty-acid-CoA thioesterase (hexadecenoate) (FACOAE161)
   H2O + Hexadecenoyl-CoA (n-C16:1CoA) => CoA + H+ + Hexadecenoate (n-C16:1)  (cytosol)

24. Fatty-acid-CoA ligase (octadecanoate transport via vectoral Co-A coupling) (FACOAL180t2pp)
   ATP [cytosol] + CoA [cytosol] + H+ [periplasm] + Octadecanoate (n-C18:0) [periplasm] => AMP [cytosol] + H+ [cytosol] + Diphosphate [cytosol] + Stearoyl-CoA (n-C18:0CoA) [cytosol]
   Genes: k141_19_76 or k141_31_47 or k141_92_124 or k141_96_23

25. Fatty-acid-CoA thioesterase (octadecanoate) (FACOAE180), EC 3.1.2.2
   H2O + Stearoyl-CoA (n-C18:0CoA) => CoA + H+ + Octadecanoate (n-C18:0)  (cytosol)

26. Fatty-acid-CoA ligase (octadecenoate transport via vectoral Co-A coupling) (FACOAL181t2pp)
   ATP [cytosol] + CoA [cytosol] + H+ [periplasm] + Octadecenoate (n-C18:1) [periplasm] => AMP [cytosol] + H+ [cytosol] + Octadecenoyl-CoA (n-C18:1CoA) [cytosol] + Diphosphate [cytosol]
   Genes: k141_19_76 or k141_31_47 or k141_92_124 or k141_96_23

27. Fatty-acid-CoA ligase (hexanoate transport via vectoral Co-A coupling) (FACOAL60t2pp)
   ATP [cytosol] + CoA [cytosol] + H+ [periplasm] + Hexanoate (n-C6:0) [periplasm] => AMP [cytosol] + H+ [cytosol] + Hexanoyl-CoA (n-C6:0CoA) [cytosol] + Diphosphate [cytosol]
   Genes: k141_19_76 or k141_31_47 or k141_92_124 or k141_96_23

28. Fatty-acid-CoA thioesterase (hexanoate) (FACOAE60)
   H2O + Hexanoyl-CoA (n-C6:0CoA) => CoA + H+ + Hexanoate (n-C6:0)  (cytosol)

29. Fatty-acid-CoA ligase (octanoate transport via vectoral Co-A coupling) (FACOAL80t2pp)
   ATP [cytosol] + CoA [cytosol] + H+ [periplasm] + Octanoate (n-C8:0) [periplasm] => AMP [cytosol] + H+ [cytosol] + Octanoyl-CoA (n-C8:0CoA) [cytosol] + Diphosphate [cytosol]
   Genes: k141_19_76 or k141_31_47 or k141_92_124 or k141_96_23

30. Glucosamine-1-phosphate N-acetyltransferase (G1PACT), EC 2.3.1.157, 2.3.1.4
   Acetyl-CoA + D-Glucosamine 1-phosphate => N-Acetyl-D-glucosamine 1-phosphate + CoA + H+  (cytosol)
   Genes: k141_14_23 or k141_20_47 or k141_31_22

31. UDP-N-acetylglucosamine diphosphorylase (UAGDP), EC 2.7.7.23
   N-Acetyl-D-glucosamine 1-phosphate + H+ + UTP => Diphosphate + UDP-N-acetyl-D-glucosamine  (cytosol)
   Genes: k141_14_23 or k141_20_47 or k141_31_22

32. UDP-N-acetylglucosamine 1-carboxyvinyltransferase (UAGCVT), EC 2.5.1.7
   Phosphoenolpyruvate + UDP-N-acetyl-D-glucosamine => Phosphate + UDP-N-acetyl-3-O-(1-carboxyvinyl)-D-glucosamine  (cytosol)
   Genes: k141_23_255

33. UDP-N-acetylenolpyruvoylglucosamine reductase (UAPGR), EC 1.3.1.98
   H+ + NADPH + UDP-N-acetyl-3-O-(1-carboxyvinyl)-D-glucosamine => NADP+ + UDP-N-acetylmuramate  (cytosol)
   Genes: k141_20_143

34. UDP-N-acetylmuramoyl-L-alanine synthetase (UAMAS), EC 6.3.2.8
   L-Alanine + ATP + UDP-N-acetylmuramate => ADP + H+ + Phosphate + UDP-N-acetylmuramoyl-L-alanine  (cytosol)
   Genes: k141_59_30 or k141_59_34

35. UDP-N-acetylmuramoyl-L-alanyl-D-glutamate synthetase (UAMAGS), EC 6.3.2.9
   ATP + D-Glutamate + UDP-N-acetylmuramoyl-L-alanine => ADP + H+ + Phosphate + UDP-N-acetylmuramoyl-L-alanyl-D-glutamate  (cytosol)
   Genes: k141_59_30

36. UDP-N-acetylmuramoyl-L-alanyl-D-glutamyl-meso-2,6-diaminopimelate synthetase (UAAGDS), EC 6.3.2.13
   Meso-2,6-Diaminoheptanedioate + ATP + UDP-N-acetylmuramoyl-L-alanyl-D-glutamate => ADP + H+ + Phosphate + UDP-N-acetylmuramoyl-L-alanyl-D-gamma-glutamyl-meso-2,6-diaminopimelate  (cytosol)
   Genes: k141_59_27

37. UTP-glucose-1-phosphate uridylyltransferase (irreversible) (GALUi), EC 2.7.7.64, 2.7.7.9
   D-Glucose 1-phosphate + H+ + UTP => Diphosphate + UDPglucose  (cytosol)
   Genes: k141_14_23 or k141_31_9

38. Glutamine-fructose-6-phosphate transaminase (GF6PTA), EC 2.6.1.16
   D-Fructose 6-phosphate + L-Glutamine => D-Glucosamine 6-phosphate + L-Glutamate  (cytosol)
   Genes: k141_70_19

39. Phosphoglucosamine mutase (PGAMT), EC 5.4.2.10
   D-Glucosamine 1-phosphate <=> D-Glucosamine 6-phosphate  (cytosol)
   Genes: k141_105_37 or k141_55_7

40. Glutamate racemase (GLUR), EC 5.1.1.3
   D-Glutamate <=> L-Glutamate  (cytosol)
   Genes: k141_103_30

41. Mannose-1-phosphate guanylyltransferase (GDP) (MAN1PT2), EC 2.7.7.22
   GDP + H+ + D-Mannose 1-phosphate => GDP-D-mannose + Phosphate  (cytosol)
   Genes: k141_31_9 or k141_70_23 or k141_96_22

42. Myo-inositol 1-phosphatase (MI1PP), EC 3.1.3.25
   H2O + 1D-myo-Inositol 1-phosphate => Myo-Inositol + Phosphate  (cytosol)
   Genes: k141_96_42

43. Undecaprenyl-diphosphatase (UDCPDP)
   H2O + Undecaprenyl diphosphate => H+ + Phosphate + Undecaprenyl phosphate  (cytosol)
   Genes: k141_37_51 or k141_38_46

44. Undecaprenyl-diphosphatase (periplasm) (UDCPDPex)
   H2O + Undecaprenyl diphosphate => H+ + Phosphate + Undecaprenyl phosphate  (extracellular space)
   Genes: k141_38_46

Genes: k141_12_133, k141_118_59, k141_92_124, k141_28_17, k141_103_39, k141_20_35, k141_23_209, k141_105_44, k141_19_76, k141_31_47, k141_96_23, k141_14_23, k141_20_47, k141_31_22, k141_31_9, k141_70_19, k141_103_30, k141_70_23, k141_96_22, k141_96_42, k141_59_28, k141_105_37, k141_55_7, k141_59_27, k141_23_255, k141_59_32, k141_59_30, k141_59_34, k141_20_143, k141_37_51, k141_38_46, k141_61_141